# Cardiolipin Biosynthesis CL(15:0/15:0/18:3(9Z,12Z,15Z)/20:4(5Z,8Z,11Z,14Z)) (SMP0097744, PW098767)

Organism: Drosophila melanogaster
Category: Metabolite Pathway / Metabolic

## Description
Cardiolipin (CL) is an important component of the inner mitochondrial membrane where it constitutes about 20% of the total lipid composition. It is essential for the optimal function of numerous enzymes that are involved in mitochondrial energy metabolism (Wikipedia). Cardiolipin biosynthesis occurs mainly in the mitochondria, but there also exists an alternative synthesis route for CDP-diacylglycerol that takes place in the endoplasmic reticulum. This second route may supplement this pathway. All membrane-localized enzymes are coloured dark green in the image. First, dihydroxyacetone phosphate (or glycerone phosphate) from glycolysis is used by the cytosolic enzyme glycerol-3-phosphate dehydrogenase [NAD(+)] to synthesize sn-glycerol 3-phosphate. Second, the mitochondrial outer membrane enzyme glycerol-3-phosphate acyltransferase esterifies an acyl-group to the sn-1 position of sn-glycerol 3-phosphate to form 1-acyl-sn-glycerol 3-phosphate (lysophosphatidic acid or LPA). Third, the enzyme 1-acyl-sn-glycerol-3-phosphate acyltransferase converts LPA into phosphatidic acid (PA or 1,2-diacyl-sn-glycerol 3-phosphate) by esterifying an acyl-group to the sn-2 position of the glycerol backbone. PA is then transferred to the inner mitochondrial membrane to continue cardiolipin synthesis. Fourth, magnesium-dependent phosphatidate cytidylyltransferase catalyzes the conversion of PA into CDP-diacylglycerol. Fifth, CDP-diacylglycerol--glycerol-3-phosphate 3-phosphatidyltransferase synthesizes phosphatidylglycerophosphate (PGP). Sixth, phosphatidylglycerophosphatase and protein-tyrosine phosphatase dephosphorylates PGP to form phosphatidylglycerol (PG). Last, cardiolipin synthase catalyzes the synthesis of cardiolipin by transferring a phosphatidyl group from a second CDP-diacylglycerol to PG. It requires a divalent metal cation cofactor.

## Reactions and transport
1. NADH + Dihydroxyacetone phosphate + Hydrogen Ion => NAD + Glycerol 3-phosphate; catalysed by Glycerol-3-phosphate dehydrogenase [NAD(+)], cytoplasmic (Gpdh)
2. Pentadecanoyl-CoA + Glycerol 3-phosphate => Coenzyme A + LPA(15:0/0:0); catalysed by BcDNA.GH07066 (mino)
3. Pentadecanoyl-CoA + LPA(15:0/0:0) => Coenzyme A + PA(15:0/15:0); catalysed by 1-acyl-sn-glycerol-3-phosphate acyltransferase (Agpat1)
4. Transport: PA(15:0/15:0) [Mitochondrial Outer Membrane] => PA(15:0/15:0) [Mitochondrial Inner Membrane]
5. Cytidine triphosphate + PA(15:0/15:0) => CDP-DG(15:0/15:0) + Pyrophosphate; catalysed by Phosphatidate cytidylyltransferase (CdsA-RA); EC 2.7.7.41
6. CDP-DG(15:0/15:0) + Glycerol 3-phosphate => Cytidine monophosphate + PGP(15:0/15:0); catalysed by CDP-diacylglycerol--glycerol-3-phosphate 3-phosphatidyltransferase (PL D); EC 2.7.8.5
7. Water + PGP(15:0/15:0) => PG(15:0/15:0) + Phosphate; catalysed by Phosphatidylglycerophosphatase and protein-tyrosine phosphatase 1 (PTPMT1)
8. CDP-DG(18:3(9Z,12Z,15Z)/20:4(5Z,8Z,11Z,14Z)) + PG(15:0/15:0) => Cytidine monophosphate + CL(15:0/15:0/18:3(9Z,12Z,15Z)/20:4(5Z,8Z,11Z,14Z)); catalysed by Probable cardiolipin synthase (CMP-forming) (CLS)

## Linked pathways
Glycolysis via Dihydroxyacetone phosphate

## Proteins
Phosphatidate cytidylyltransferase (CdsA-RA, B6IDT4); BcDNA.GH07066 (mino, Q9Y137); 1-acyl-sn-glycerol-3-phosphate acyltransferase (Agpat1, Q9VYJ4); Glycerol-3-phosphate dehydrogenase [NAD(+)], cytoplasmic (Gpdh, Q9VML0); CDP-diacylglycerol--glycerol-3-phosphate 3-phosphatidyltransferase (PL D, Q9VE36); Phosphatidylglycerophosphatase and protein-tyrosine phosphatase 1 (PTPMT1, Q9VCI6); Probable cardiolipin synthase (CMP-forming) (CLS, Q9VBN4)

## Metabolites
CDP-DG(15:0/15:0); CDP-DG(18:3(9Z,12Z,15Z)/20:4(5Z,8Z,11Z,14Z)); CL(15:0/15:0/18:3(9Z,12Z,15Z)/20:4(5Z,8Z,11Z,14Z)); Coenzyme A; Cytidine monophosphate; Cytidine triphosphate; Dihydroxyacetone phosphate; Glycerol 3-phosphate; Hydrogen Ion; LPA(15:0/0:0); NAD; NADH; PA(15:0/15:0); PG(15:0/15:0); PGP(15:0/15:0); Pentadecanoyl-CoA; Phosphate; Pyrophosphate; Water

## References
PMID 21676256, PMID 22409430, PMID 21985965, PMID 10731132, PMID 12537568, PMID 12537572